Bl_obeum_A2162 (cumbof/muODE): PWY-8072
Organism: an organism or community that the file does not name
6 reactions and 2 genes.

reaction | equation | compartment | EC | gene rule | PMID
alanine racemase | L-Alanine <=> D-Alanine | cytosol | 5.1.1.10, 5.1.1.1 | NZ_DS483518_1_344 or NZ_DS483518_1_347 | -
glutamine racemase | L-Glutamine <=> D-Glutamine | cytosol | 5.1.1.10, 5.1.1.1 | NZ_DS483518_1_344 or NZ_DS483518_1_347 | -
serine racemase | L-Serine <=> D-Serine | cytosol | 5.1.1.10, 5.1.1.1 | NZ_DS483518_1_344 or NZ_DS483518_1_347 | -
ornithine racemase | Ornithine <=> D-Ornithine | cytosol | 5.1.1.10, 5.1.1.1 | NZ_DS483518_1_344 or NZ_DS483518_1_347 | -
2-Amino-3-mercaptopropionic acid racemase | L-Cysteine <=> D-Cysteine | cytosol | 5.1.1.10, 5.1.1.1 | NZ_DS483518_1_344 or NZ_DS483518_1_347 | -
amino-acid racemase | L-Amino acid <=> D-Amino acid | cytosol | 5.1.1.10, 5.1.1.1 | NZ_DS483518_1_344 or NZ_DS483518_1_347 | -

Genes: NZ_DS483518_1_344, NZ_DS483518_1_347